Glyoxylate and dicarboxylate metabolism in an organism or community that the file does not name
Subsystem of SRR9206303.asm1 (Gibbons-Lab/2021_microbiome_course_data), a genome-scale metabolic model of an organism or community that the file does not name. It holds 4 reactions and 4 genes.
The model file names no subsystems; reactions are grouped by the subsystem or pathway that their identifiers have in BiGG, VMH, KEGG or MetaCyc, so a group may be only a fragment of its pathway.

- 4 Hydroxy 2 oxoglutarate <=> Glyoxylate + Pyruvate in the cytosol. 2-dehydro-3-deoxy-phosphogluconate aldolase (EC 4.1.3.16, 4.1.3.42), encoded by k141_5_30 and k141_60_34.
- Glyoxylate + H2O + NAD+ => 2 H+ + NADH + Oxalate in the cytosol. Glyoxylate oxidase, encoded by k141_78_29.
- Glycolate + O2 => Glyoxylate + Hydrogen peroxide in the cytosol. Glycolate oxidase (EC 1.1.3.15), no gene assigned.
- (R)-3-Hydroxybutyryl-CoA <=> Crotonoyl-CoA + H2O in the cytosol. (3R)-3-Hydroxybutanoyl-CoA hydro-lyase (EC 4.2.1.55), encoded by k141_83_30.